One subsystem of iBT721_v2 (areias03/tmCOM), a genome-scale metabolic model of an organism or community that the file does not name: 7 reactions.
The model file names no subsystems; reactions are grouped by the subsystem or pathway that their identifiers have in BiGG, VMH, KEGG or MetaCyc, so a group may be only a fragment of its pathway.

1. Cystathionine b-lyase, EC 4.4.1.8
   L Cystathionine + H2O -> L Homocysteine + Pyruvate + Ammonium  (cytosol)

2. Homocysteine S-methyltransferase, EC 2.1.1, 2.1.1.10
   S Adenosyl L methionine + L Homocysteine -> H + S Adenosyl L homocysteine + L Methionine  (cytosol)

3. S-adenosylhomocysteine nucleosidase, EC 3.2.2.9
   H2O + S Adenosyl L homocysteine -> Adenine + S Ribosyl L homocysteine  (cytosol)

4. S-ribosylhomocysteine cleavage enzyme, EC 4.4.1.21
   S Ribosyl L homocysteine -> L Homocysteine + 4 5 dihydroxy 2 3 pentanedione  (cytosol)

5. Methionine synthase, EC 2.1.1.13
   L Homocysteine + 5 Methyltetrahydrofolate -> H + 5 6 7 8 Tetrahydrofolate + L Methionine  (cytosol)

6. Methionine adenosyltransferase, EC 2.5.1.6
   ATP + H2O + L Methionine -> S Adenosyl L methionine + Diphosphate + Phosphate  (cytosol)

7. Cystathionine g lyase, EC 4.4.1.1
   L Cystathionine + H2O -> 2 Oxobutanoate + L Cysteine + Ammonium  (cytosol)

Subsystem: Methionine Metabolism